palmitoleate biosynthesis II (plants and bacteria) in an organism or community that the file does not name
Subsystem of SGB_006 (petemeng/metagenomics-best-practices), a genome-scale metabolic model of an organism or community that the file does not name. It holds 6 reactions and 2 genes.

- H2O + Dodecanoyl-ACP -> H+ + ACP + ddca in the cytosol. Dodecanoyl-[acyl-carrier-protein] hydrolase (EC 3.1.2.21), encoded by SGB_006__k141_6184_4 or SGB_006__k141_8235_1.
- H2O + Decanoyl-ACP -> H+ + ACP + Decanoate in the cytosol. fatty-acyl-ACP hydrolase (EC 3.1.2.14), no gene assigned.
- H2O + Myristoyl-ACP -> H+ + ACP + Myristic acid in the cytosol. fatty-acyl-ACP hydrolase (EC 3.1.2.14), no gene assigned.
- H2O + Octanoyl-ACP -> H+ + ACP + octanoate in the cytosol. fatty-acyl-ACP hydrolase (EC 3.1.2.14), no gene assigned.
- H2O + Octadecanoyl-ACP -> H+ + ACP + ocdca in the cytosol. fatty-acyl-ACP hydrolase (EC 3.1.2.14), no gene assigned.
- H2O + Stearoyl-[acyl-carrier protein] -> H+ + ACP + ocdca in the cytosol. RXN-9548 (EC 3.1.2.14), no gene assigned.

Genes: SGB_006__k141_6184_4, SGB_006__k141_8235_1